Thermotoga_maritima_MSB8_SEED_model (Waschina/gapseqEval): Streptomycin biosynthesis
Organism: Thermotoga maritima MSB8
7 reactions and 4 genes.
The model file names no subsystems; reactions are grouped by the subsystem or pathway that their identifiers have in BiGG, VMH, KEGG or MetaCyc, so a group may be only a fragment of its pathway.

1. dTTP:alpha-D-glucose-1-phosphate thymidylyltransferase, EC 2.7.7.24
   Glucose-1-phosphate + TTP ⇌ PPi + dTDPglucose  (cytosol_0)
   Genes: fig|243274.17.peg.863

2. dTDPglucose 4,6-hydro-lyase, EC 4.2.1.46
   dTDPglucose → dTDP-4-oxo-6-deoxy-D-glucose + H2O  (cytosol_0)
   Genes: unknown gene

3. dTDP-4-dehydro-6-deoxy-D-glucose 3,5-epimerase, EC 5.1.3.13
   dTDP-4-oxo-6-deoxy-D-glucose → dTDP-4-oxo-L-rhamnose  (cytosol_0)
   Genes: unknown gene

4. dTDP-6-deoxy-L-mannose:NADP+ 4-oxidoreductase, EC 1.1.1.133
   H+ + dTDP-4-oxo-L-rhamnose + NADPH → NADP + dTDP-rhamnose  (cytosol_0)
   Genes: unknown gene

5. 1D myo Inositol 3 phosphate phosphohydrolase, EC 3.1.3.25
   H2O + Inositol 3-phosphate → Phosphate + L-Inositol  (cytosol_0)
   Genes: fig|243274.17.peg.1421

6. myo-Inositol:NAD+ 2-oxidoreductase, EC 1.1.1.18
   NAD + L-Inositol ⇌ NADH + H+ + 2-Inosose  (cytosol_0)
   Genes: fig|243274.17.peg.585

7. ATP:D-glucose 6-phosphotransferase, EC 2.7.1.1, 2.7.1.2
   ATP + D-Glucose ⇌ ADP + H+ + D-glucose-6-phosphate  (cytosol_0)
   Genes: fig|243274.17.peg.1477